AGORA2 Bacillus thuringiensis Bt407: Glyoxylate and dicarboxylate metabolism
Organism: Bacillus thuringiensis Bt407
11 reactions and 15 genes.

1. (R)-3-Hydroxybutanoyl-CoA:NADP+ oxidoreductase
   (R)-3-hydroxybutanoyl-CoA(4-) + Nicotinamide adenine dinucleotide phosphate ⇌ Acetoacetyl-CoA + proton + Nicotinamide adenine dinucleotide phosphate - reduced  (cytosol)
   Genes: BTB_RS06710

2. Formate Dehydrogenase, EC 1.2.1.2
   Formate + Nicotinamide adenine dinucleotide → Carbon dioxide + Nicotinamide adenine dinucleotide - reduced  (cytosol)
   Genes: (BTB_RS03000 or BTB_RS17910) or (BTB_RS02995 or BTB_RS17895)

3. glu-L[c]:ferredoxin oxidoreductase (transaminating), EC 1.4.7.1
   Oxidized ferredoxin + 2 L-glutamate ⇌ 2-Oxoglutarate + Reduced ferredoxin + L-glutamine  (cytosol)
   Genes: BTB_RS18275

4. Glyoxylate synthase, reversible, EC 2.3.3.9
   Coenzyme A + proton + L-malate ⇌ Acetyl-CoA + glyoxylate + Water  (cytosol)
   Genes: BTB_RS05825

5. Glyoxylate Oxidase
   glyoxylate + Water + Nicotinamide adenine dinucleotide → 2 proton + Nicotinamide adenine dinucleotide - reduced + oxalate(2-)  (cytosol)
   Genes: BTB_RS06555 or BTB_RS17815

6. Glycolate dehydrogenase (NAD), EC 1.1.1.26
   glyoxylate + proton + Nicotinamide adenine dinucleotide - reduced → glycolate + Nicotinamide adenine dinucleotide  (cytosol)
   Genes: (BTB_RS24915 or BTB_RS07195) and (BTB_RS24915 or BTB_RS07195)

7. Glycolate oxidase, EC 1.1.3.15
   glycolate + O2 → glyoxylate + Hydrogen peroxide  (cytosol)
   Genes: BTB_RS06610 and unknown gene

8. Glycolate Dehydrogenase (NADP), EC 1.1.1.79
   glyoxylate + proton + Nicotinamide adenine dinucleotide phosphate - reduced → glycolate + Nicotinamide adenine dinucleotide phosphate  (cytosol)
   Genes: (BTB_RS24915 or BTB_RS07195) and (BTB_RS07195 or BTB_RS24915)

9. Phosphoglycolate Phosphatase, EC 3.1.3.18
   2-phosphonatoglycolate(3-) + Water → glycolate + hydrogenphosphate  (cytosol)
   Genes: BTB_RS15300 or BTB_RS11095

10. tartronate semialdehyde reductase irreversible
   2-Hydroxy-3-oxopropanoate + proton + Nicotinamide adenine dinucleotide - reduced → D-glycerate + Nicotinamide adenine dinucleotide  (cytosol)
   Genes: BTB_RS20520

11. tartronate semialdehyde reductase, NADP, EC 1.1.1.60
   2-Hydroxy-3-oxopropanoate + proton + Nicotinamide adenine dinucleotide phosphate - reduced ⇌ D-glycerate + Nicotinamide adenine dinucleotide phosphate  (cytosol)
   Genes: BTB_RS20520

Genes: BTB_RS06710, BTB_RS03000, BTB_RS17910, BTB_RS02995, BTB_RS17895, BTB_RS18275, BTB_RS06555, BTB_RS17815, BTB_RS05825, BTB_RS24915, BTB_RS07195, BTB_RS06610, BTB_RS15300, BTB_RS11095, BTB_RS20520